Glutathione metabolism in Streptococcus agalactiae GB00226
Subsystem of AGORA2 Streptococcus agalactiae GB00226, a genome-scale metabolic model of Streptococcus agalactiae GB00226, version 2.01. It holds 5 reactions and 6 genes.

- L-cysteinylglycine + H2O => L-cysteine + Glycine in the cytosol. Alanyl Aminopeptidase (Cys-Gly) (EC 3.4.11.1, 3.4.11.2, 3.4.11.23, 3.4.13.-, 3.4.13.18), encoded by (QOR44_RS04050 or SAG0318_RS116025) or SAG0318_RS115085. Rhea 28786; KEGG R00899; MetaNetX MNXR95828.
- ATP + L-cysteine + L-glutamate => ADP + gamma-L-Glutamyl-L-cysteine + H+ + phosphate in the cytosol. Gamma-Glutamylcysteine Synthetase (EC 6.3.2.2), encoded by SAG0318_RS113615. Rhea 13288; KEGG R00894; MetaNetX MNXR100074.
- ATP + gamma-L-Glutamyl-L-cysteine + Glycine => ADP + Reduced glutathione + H+ + phosphate in the cytosol. Glutathione Synthetase (EC 6.3.2.3), encoded by SAG0318_RS113615. Rhea 13560; KEGG R00497; MetaNetX MNXR100450.
- 2 Reduced glutathione + NADP+ <=> Oxidized glutathione + H+ + NADPH in the cytosol. glutathione disulfide reductase (EC 1.8.1.7), encoded by SAG0318_RS119390. MetaNetX MNXR2826.
- N1,N8-Bis(glutathionyl)spermidine + Hydroperoxide <=> H2O + ROH + Trypanothione disulfide in the cytosol. trypanothione:hydroperoxide oxidoreductase, encoded by WP_000060540.1.